De Novo Triacylglycerol Biosynthesis TG(24:0/20:0/22:4(7Z,10Z,13Z,16Z)) (SMP0020169, PW021044)

Organism: Homo sapiens
Category: Metabolic

Reactions
1. NADH + Dihydroxyacetone phosphate + Hydrogen Ion => NAD + Glycerol 3-phosphate; catalyst: Glycerol-3-phosphate dehydrogenase [NAD(+)], cytoplasmic (GPD1)
2. Tetracosanoyl-CoA + Glycerol 3-phosphate => Coenzyme A + LPA(24:0/0:0); catalyst: Glycerol-3-phosphate acyltransferase 1, mitochondrial (GPAM)
3. Eicosanoyl-CoA + LPA(24:0/0:0) => Coenzyme A + PA(24:0/20:0); catalyst: 1-acyl-sn-glycerol-3-phosphate acyltransferase alpha (AGPAT1)
4. Water + PA(24:0/20:0) => DG(24:0/20:0/0:0) + Phosphate; catalyst: Phosphatidate phosphatase LPIN1 (LPIN1)
5. DG(24:0/20:0/0:0) + Adrenoyl-CoA => TG(24:0/20:0/22:4(7Z,10Z,13Z,16Z)) + Coenzyme A; catalyst: Diacylglycerol O-acyltransferase 1 (DGAT1)

Linked pathways
Glycolysis via Dihydroxyacetone phosphate

Proteins
Glycerol-3-phosphate acyltransferase 1, mitochondrial (GPAM, Q9HCL2); Glycerol-3-phosphate dehydrogenase [NAD(+)], cytoplasmic (GPD1, P21695); 1-acyl-sn-glycerol-3-phosphate acyltransferase alpha (AGPAT1, Q99943); Diacylglycerol O-acyltransferase 1 (DGAT1, O75907); Phosphatidate phosphatase LPIN1 (LPIN1, Q14693)

Metabolites
Adrenoyl-CoA; Coenzyme A; DG(24:0/20:0/0:0); Dihydroxyacetone phosphate; Eicosanoyl-CoA; Glycerol 3-phosphate; Hydrogen Ion; LPA(24:0/0:0); NAD; NADH; PA(24:0/20:0); Phosphate; TG(24:0/20:0/22:4(7Z,10Z,13Z,16Z)); Tetracosanoyl-CoA; Water

Summary
A triglyceride (TG, triacylglycerol, TAG, or triacylglyceride) is an ester derived from glycerol and three fatty acids. Triglycerides are the main constituents of body fat in humans and other animals, as well as vegetable fat. They are also present in the blood to enable the bidirectional transference of adipose fat and blood glucose from the liver, and are a major component of human skin oils. (Wikipedia) De novo biosynthesis of triglycerides is also known as the phosphatidic acid pathway, and it is mainly associated with the liver and adipose tissue. All membrane-localized enzymes are coloured dark green in the image. First, dihydroxyacetone phosphate (or glycerone phosphate) from glycolysis is used by the cytosolic enzyme glycerol-3-phosphate dehydrogenase [NAD(+)] to synthesize sn-glycerol 3-phosphate. Second, the mitochondrial outer membrane enzyme glycerol-3-phosphate acyltransferase esterifies an acyl-group to the sn-1 position of sn-glycerol 3-phosphate to form 1-acyl-sn-glycerol 3-phosphate (lysophosphatidic acid or LPA). The next three steps are localized to the endoplasmic reticulum membrane. The enzyme 1-acyl-sn-glycerol-3-phosphate acyltransferase converts LPA into phosphatidic acid (1,2-diacyl-sn-glycerol 3-phosphate) by esterifying an acyl-group to the sn-2 position of the glycerol backbone. Next, magnesium-dependent phosphatidate phosphatase catalyzes the conversion of phosphatidic acid into diacylglycerol. Last, the enzyme diacylglycerol O-acyltransferase synthesizes triacylglycerol from diacylglycerol and a fatty acyl-CoA.

References
PMID 18238778, PMID 21873652, PMID 16214399, PMID 8944226, PMID 24549054, PMID 7772607, PMID 14702039, PMID 17974005